galactolipid synthesis, eukaryotic pathway in an organism or community that the file does not name
Subsystem of Model Exported from COBRA Toolbox (emilpaulitz/PCM), a genome-scale metabolic model of an organism or community that the file does not name. It holds 3 reactions.

1. digalactosyldiacylglycerol synthase (DGDGS_h13), EC 2.4.1.241
   UDP-alpha-D-galactose [chloroplast] + [GL0501] MGDG(16:0/18:2(9Z,12Z)), eukaryotic [chloroplastMembrane] => Uridine diphosphate [chloroplast] + H+, proton [chloroplast] + [GL0501] DGDG(16:0/18:2(9Z,12Z)), eukaryotic [chloroplastMembrane]

2. sn-2 acyl-lipid omega-3 desaturase, chloroplastic (FAD7_8_h12), EC 1.14.19.35
   O2, oxygen [chloroplast] + 2 H+, proton [chloroplast] + 2 Reduced ferredoxin [chloroplast] + [GL0501] MGDG(18:2(9Z,12Z)/18:2(9Z,12Z)) [chloroplastMembrane] => 2 H2O, water [chloroplast] + 2 Oxidized ferredoxin [chloroplast] + [GL0501] MGDG(18:2(9Z,12Z)_18:3(9Z,12Z,15Z)) [chloroplastMembrane]
   Evidence: PMID 15545277

3. monogalactosyldiacylglycerol synthase (MGDGS_h4), EC 2.4.1.46
   UDP-alpha-D-galactose [chloroplast] + [GL0201] DG(18:2(9Z,12Z)/18:2(9Z,12Z)) [chloroplastMembrane] => Uridine diphosphate [chloroplast] + H+, proton [chloroplast] + [GL0501] MGDG(18:2(9Z,12Z)/18:2(9Z,12Z)) [chloroplastMembrane]
   Evidence: PMID 11553816